Purine catabolism in Enterococcus faecalis FA2 2
Subsystem of AGORA2 Enterococcus faecalis FA2 2, a genome-scale metabolic model of Enterococcus faecalis FA2 2, version 2.01. It holds 11 reactions and 11 genes.

- 5-amino-1-(5-phospho-D-ribosyl)imidazole-4-carboxylate + H+ => 5-amino-1-(5-phospho-D-ribosyl)imidazole + CO2 in the cytosol. 5aizc decarboxylase (EC 4.1.1.21), encoded by (UCI_RS13515 and (UCI_RS13510 or UCI_RS15350)) or (UCI_RS13510 or UCI_RS15350) or UCI_RS13515.
- Adenosine + H2O + H+ => Inosine + Ammonium in the cytosol. Adenosine Deaminase (EC 3.5.4.4), encoded by UCI_RS04360.
- Inosine + phosphate <=> Hypoxanthine + alpha-D-Ribose 1-phosphate in the cytosol. Purine-Nucleoside Phosphorylase (Inosine) (EC 2.4.2.1, 2.4.2.15), encoded by UCI_RS04425 or UCI_RS04420.
- Deoxyinosine + phosphate <=> 2-Deoxy-D-ribose 1-phosphate + Hypoxanthine in the cytosol. Purine-Nucleoside Phosphorylase (Deoxyinosine) (EC 2.4.2.1, 2.4.2.4), encoded by UCI_RS04420 or UCI_RS04425.
- 2-deoxyadenosine + phosphate <=> 2-Deoxy-D-ribose 1-phosphate + Adenine in the cytosol. Purine-Nucleoside Phosphorylase (Deoxyadenosine) (EC 2.4.2.1), encoded by UCI_RS04420 or UCI_RS04425.
- Deoxyguanosine + phosphate <=> 2-Deoxy-D-ribose 1-phosphate + Guanine in the cytosol. Purine-Nucleoside Phosphorylase (Deoxyguanosine) (EC 2.4.2.1, 2.4.2.4), encoded by UCI_RS04420 or UCI_RS04425.
- Guanosine + phosphate <=> Guanine + alpha-D-Ribose 1-phosphate in the cytosol. Purine-Nucleoside Phosphorylase (Guanosine) (EC 2.4.2.1, 2.4.2.15), encoded by UCI_RS04425 or UCI_RS04420.
- Adenosine + H2O => Adenine + D-ribose in the cytosol. adenosine hydrolase (EC 3.2.2.8), encoded by UCI_RS14020.
- Allantoin + H2O => allantoate + H+ in the cytosol. allantoinase (EC 3.5.2.5), encoded by UCI_RS07350.
- H2O + IMP => Inosine + phosphate in the cytosol. 5-Nucleotidase (IMP) (EC 3.1.3.5, 3.1.3.99), encoded by UCI_RS17600.
- 5-Phospho-alpha-D-ribose 1-diphosphate + Xanthine => Diphosphate + Xanthosine 5-phosphate in the cytosol. xanthine phosphoribosyltransferase (EC 2.4.2.22, 2.4.2.8), encoded by UCI_RS04780 or UCI_RS15365.